AGORA2 Bacteroides nov ERR2221375: Valine, leucine, and isoleucine metabolism
Organism: Bacteroides nov ERR2221375
23 reactions and 13 genes.

1. (R)-2,3-Dihydroxy-3-methylpentanoate:NADP+ oxidoreductase (23DHMPO), EC 1.1.1.86
   (R)-2,3-Dihydroxy-3-methylpentanoate + Nicotinamide adenine dinucleotide phosphate <-> (R)-3-Hydroxy-3-methyl-2-oxopentanoate + proton + Nicotinamide adenine dinucleotide phosphate - reduced  (cytosol)
   Genes: ERR2221375.contigs.RAST.CDS.1274

2. (S)-2-Aceto-2-hydroxybutanoate isomerase (2AHBUTI), EC 1.1.1.86, 5.4.99.3
   (S)-2-Aceto-2-hydroxybutanoate <-> (R)-3-Hydroxy-3-methyl-2-oxopentanoate  (cytosol)
   Genes: ERR2221375.contigs.RAST.CDS.1274

3. dihydroxy-acid dehydratase (2,3-dihydroxy-3-methylbutanoate) (DHAD1), EC 4.2.1.9
   (R)-2,3-Dihydroxy-3-methylbutanoate -> 3-methyl-2-oxobutanoate + Water  (cytosol)
   Genes: ERR2221375.contigs.RAST.CDS.1278

4. 3-methyl-2-oxobutanoate synthase (3MOBS), EC 2.3.3.13, 4.1.3.12
   3-Carboxy-3-hydroxy-4-methylpentanoate + Coenzyme A + proton <-> 3-methyl-2-oxobutanoate + Acetyl-CoA + Water  (cytosol)
   Genes: ERR2221375.contigs.RAST.CDS.4296

5. Valine Transaminase (VALTA), EC 2.6.1.42, 2.6.1.6
   2-Oxoglutarate + L-valine <-> 3-methyl-2-oxobutanoate + L-glutamate  (cytosol)
   Genes: ERR2221375.contigs.RAST.CDS.4480

6. Valine-pyruvate aminotransferase, reversible (VPAMTr), EC 2.6.1.66
   Pyruvate + L-valine <-> 3-methyl-2-oxobutanoate + L-alanine  (cytosol)
   Genes: ERR2221375.contigs.RAST.CDS.312

7. Isoleucine Transaminase (ILETA), EC 2.6.1.42
   2-Oxoglutarate + L-isoleucine <-> 3-methyl-2-oxopentanoate + L-glutamate  (cytosol)
   Genes: ERR2221375.contigs.RAST.CDS.4480

8. 2-oxoisovalerate dehydrogenase (acylating; 3-methyl-2-oxopentanoate) (OIVD3), EC 1.2.1.25
   3-methyl-2-oxopentanoate + Coenzyme A + Nicotinamide adenine dinucleotide -> 2-methylbutanoyl-CoA(4-) + Carbon dioxide + Nicotinamide adenine dinucleotide - reduced  (cytosol)

9. Leucine Transaminase (LEUTA), EC 2.6.1.42, 2.6.1.6, 2.6.1.67
   2-Oxoglutarate + L-leucine <-> 4-methyl-2-oxopentanoate + L-glutamate  (cytosol)
   Genes: ERR2221375.contigs.RAST.CDS.4480

10. 2-oxoisovalerate dehydrogenase (acylating; 4-methyl-2-oxopentaoate) (OIVD1r), EC 1.2.1.25
   4-methyl-2-oxopentanoate + Coenzyme A + Nicotinamide adenine dinucleotide <-> Carbon dioxide + Isovaleryl-CoA + Nicotinamide adenine dinucleotide - reduced  (cytosol)

11. Dihydroxy-acid dehydratase (2,3-dihydroxy-3-methylpentanoate) (DHAD2), EC 4.2.1.9
   (R)-2,3-Dihydroxy-3-methylpentanoate -> 3-methyl-2-oxopentanoate + Water  (cytosol)
   Genes: ERR2221375.contigs.RAST.CDS.1278

12. 3-isopropylmalate dehydrogenase (EC 1.1.1.85) (IPMDr)
   3-Carboxy-2-hydroxy-4-methylpentanoate + Nicotinamide adenine dinucleotide <-> 3-Carboxy-4-methyl-2-oxopentanoate + proton + Nicotinamide adenine dinucleotide - reduced  (cytosol)
   Genes: ERR2221375.contigs.RAST.CDS.4292

13. 3-isopropylmalate dehydratase (IPPMIa), EC 4.2.1.33
   3-Carboxy-2-hydroxy-4-methylpentanoate <-> 2-Isopropylmaleate + Water  (cytosol)
   Genes: ERR2221375.contigs.RAST.CDS.4294 or ERR2221375.contigs.RAST.CDS.4295 or (ERR2221375.contigs.RAST.CDS.4294 and ERR2221375.contigs.RAST.CDS.4295)

14. 2-isopropylmalate hydratase (IPPMIb), EC 4.2.1.33
   2-Isopropylmaleate + Water <-> 3-Carboxy-3-hydroxy-4-methylpentanoate  (cytosol)
   Genes: ERR2221375.contigs.RAST.CDS.4294 or ERR2221375.contigs.RAST.CDS.4295 or (ERR2221375.contigs.RAST.CDS.4295 and ERR2221375.contigs.RAST.CDS.4294)

15. ketol-acid reductoisomerase (2,3-dihydroxy-3-methylbutanoate) (KARA1), EC 1.1.1.86
   (R)-2,3-Dihydroxy-3-methylbutanoate + Nicotinamide adenine dinucleotide phosphate <-> (S)-2-Acetolactate + proton + Nicotinamide adenine dinucleotide phosphate - reduced  (cytosol)
   Genes: ERR2221375.contigs.RAST.CDS.1274

16. 2-Acetolactate pyruvate-lyase (carboxylating) (ACLS_b), EC 2.2.1.6
   (S)-2-Acetolactate + Thiamine diphosphate <-> Hydroxy ethyl Thiamin diphosphate + Pyruvate  (cytosol)
   Genes: ERR2221375.contigs.RAST.CDS.1276 and ERR2221375.contigs.RAST.CDS.1277

17. (S)-2-Aceto-2-hydroxybutanoate pyruvate-lyase (carboxylating) (ACHBPL), EC 2.2.1.6
   2-Oxobutanoate + Hydroxy ethyl Thiamin diphosphate <-> (S)-2-Aceto-2-hydroxybutanoate + Thiamine diphosphate  (cytosol)
   Genes: ERR2221375.contigs.RAST.CDS.1276 and ERR2221375.contigs.RAST.CDS.1277

18. pyruvatethiamin diphosphate acetaldehydetransferase (ACLS_a), EC 2.2.1.6
   proton + Pyruvate + Thiamine diphosphate -> Carbon dioxide + Hydroxy ethyl Thiamin diphosphate  (cytosol)
   Genes: ERR2221375.contigs.RAST.CDS.1276 and ERR2221375.contigs.RAST.CDS.1277

19. (S)-2-Acetolactate isomerase (ALACI), EC 5.4.99.3, 1.1.1.86
   (S)-2-Acetolactate <-> 2-Oxo-3-hydroxyisovalerate  (cytosol)
   Genes: ERR2221375.contigs.RAST.CDS.1274

20. ketol-acid reductoisomerase (2,3-dihydroxy-3-methylbutanoate) (KARA3), EC 1.1.1.86
   (R)-2,3-Dihydroxy-3-methylbutanoate + Nicotinamide adenine dinucleotide phosphate <-> 2-Oxo-3-hydroxyisovalerate + proton + Nicotinamide adenine dinucleotide phosphate - reduced  (cytosol)
   Genes: ERR2221375.contigs.RAST.CDS.1274

21. Leucine oxidation by gut bacteria (LEUO)
   2 Water + 3 L-leucine -> Carbon dioxide + 2 Isocaproate + Isovalerate, 3-Methylbutanoate + 3 Ammonium  (cytosol)

22. Methylmalonyl Coenzyme A Decarboxylase (MMCD), EC 4.1.1.9
   proton + (S)-methylmalonyl-CoA(5-) -> Carbon dioxide + Propanoyl-CoA  (cytosol)
   Genes: (ERR2221375.contigs.RAST.CDS.3418 or ERR2221375.contigs.RAST.CDS.4126) or ERR2221375.contigs.RAST.CDS.4123

23. Valine oxidation by gut bacteria (VALO)
   4 Water + 5 L-valine -> Carbon dioxide + proton + 6 Isobutyrate, 2-Methylpropanoate + 5 Ammonium  (cytosol)